One subsystem of AGORA2 Salmonella enterica subsp enterica serovar Heidelberg str 41579, a genome-scale metabolic model of Salmonella enterica subsp enterica serovar Heidelberg str 41579, version 2.01: 19 reactions and 26 genes.

- ATP + 5-Phospho-alpha-D-ribose 1-diphosphate => Diphosphate + 1-(5-Phosphoribosyl)-ATP in the cytosol. ATP phosphoribosyltransferase (EC 2.4.2.17), encoded by 1124937.3.3027_1.peg. MetaNetX MNXR68424.
- Water + 1-(5-Phosphoribosyl)-ATP => proton + Diphosphate + 1-(5-Phosphoribosyl)-AMP in the cytosol. phosphoribosyl-ATP pyrophosphatase (EC 3.6.1.31), encoded by 1124937.3.3020_5_4.peg. MetaNetX MNXR4426.
- Water + 1-(5-Phosphoribosyl)-AMP => 1-(5-Phosphoribosyl)-5-[(5-phosphoribosylamino)methylideneamino]imidazole-4-carboxamide in the cytosol. phosphoribosyl-AMP cyclohydrolase (EC 3.5.4.19), encoded by 1124937.3.3020_5_4.peg. MetaNetX MNXR4424.
- 1-(5-Phosphoribosyl)-5-[(5-phosphoribosylamino)methylideneamino]imidazole-4-carboxamide <=> 5-[(5-phospho-1-deoxyribulos-1-ylamino)methylideneamino]-1-(5-phosphoribosyl)imidazole-4-carboxamide in the cytosol. 1-(5-phosphoribosyl)-5-[(5-phosphoribosylamino)methylideneamino)imidazole-4-carboxamide isomerase (EC 5.3.1.16), encoded by 1124937.3.3022_6.peg. MetaNetX MNXR4439.
- L-glutamine + 5-[(5-phospho-1-deoxyribulos-1-ylamino)methylideneamino]-1-(5-phosphoribosyl)imidazole-4-carboxamide => 5-Amino-1-(5-Phospho-D-ribosyl)imidazole-4-carboxamide + D-erythro-1-(Imidazol-4-yl)glycerol 3-phosphate + L-glutamate + proton in the cytosol. Imidazole-glycerol-3-phosphate synthase (EC 2.4.2.-), encoded by 1124937.3.3023_7.peg. MetaNetX MNXR31741.
- D-erythro-1-(Imidazol-4-yl)glycerol 3-phosphate => Water + 3-(Imidazol-4-yl)-2-oxopropyl phosphate in the cytosol. imidazoleglycerol-phosphate dehydratase (EC 4.2.1.19), encoded by 1124937.3.3024_11_8.peg. MetaNetX MNXR3090.
- 2-Oxoglutarate + L-Histidinol phosphate <=> L-glutamate + 3-(Imidazol-4-yl)-2-oxopropyl phosphate in the cytosol. Histidinol-phosphate aminotransferase (EC 2.6.1.9), encoded by 1124937.3.3025_9.peg. MetaNetX MNXR31722.
- Water + L-Histidinol phosphate => L-Histidinol + hydrogenphosphate in the cytosol. histidinol-phosphatase (EC 3.1.3.15), encoded by 1124937.3.3024_11_8.peg. MetaNetX MNXR2969.
- Water + L-Histidinol + 2 Nicotinamide adenine dinucleotide => 3 proton + L-histidine + 2 Nicotinamide adenine dinucleotide - reduced in the cytosol. histidinol dehydrogenase (EC 1.1.1.23), encoded by 1124937.3.3026_15.peg. MetaNetX MNXR2968.
- L-histidine => Ammonium + Urocanate in the cytosol. Histidase (EC 4.3.1.3), encoded by WP_001095241.1 or SEEH1579_RS28045. MetaNetX MNXR83116.
- Water + Urocanate => 4-Imidazolone-5-propanoate in the cytosol. Urocanase (EC 4.2.1.49), encoded by WP_001115217.1 or SEEH1579_RS28040. KEGG R02914; MetaNetX MNXR105150.
- 4-Imidazolone-5-propanoate + Water => N-Formimidoyl-L-glutamate + proton in the cytosol. Imidazolonepropionase (EC 3.5.2.7), encoded by WP_001249473.1 or SEEH1579_RS28025. Rhea 23663; KEGG R02288; MetaNetX MNXR100896.
- N-Formimidoyl-L-glutamate + Water + proton => Formamide + L-glutamate in the cytosol. formimidoylglutamase (EC 3.5.3.8), encoded by SEEH1579_RS28030 or SEEH1579_RS38930. MetaNetX MNXR33152.
- proton + L-histidine => Carbon dioxide + Histamine in the cytosol. Histidine Decarboxylase (EC 4.1.1.22, 4.1.1.28), encoded by SEEH1579_RS31050 or WP_001005548.1. Rhea 20843; KEGG R01167; MetaNetX MNXR100581.
- L-Histidinol + Nicotinamide adenine dinucleotide <=> proton + L-Histidinal + Nicotinamide adenine dinucleotide - reduced in the cytosol. L-histidinol:NAD+ oxidoreductase, encoded by (WP_000009626.1 or SEEH1579_RS39450) or (WP_000009626.1 or SEEH1579_RS39450). MetaNetX MNXR58251.
- Water + L-Histidinal + Nicotinamide adenine dinucleotide => 2 proton + L-histidine + Nicotinamide adenine dinucleotide - reduced in the cytosol. L-histidinal:NAD+ oxidoreductase, encoded by (SEEH1579_RS39450 or WP_000009626.1) or (WP_000009626.1 or SEEH1579_RS39450). MetaNetX MNXR59227.
- Water + imidazole-4-acetaldehyde + Nicotinamide adenine dinucleotide => 2 proton + imidazol-4-ylacetate + Nicotinamide adenine dinucleotide - reduced in the cytosol. Imidazole Acetaldeyde Dehydrogenase (EC 1.2.1.3), encoded by WP_000153505.1 or SEEH1579_RS44745 or WP_001097680.1 or WP_000183988.1. Rhea 31062; KEGG R04065; MetaNetX MNXR95745.
- Water + Indole-3-acetamide => indole-3-acetate + Ammonium in the cytosol. iad[c] amidohydrolase (EC 3.5.1.4), encoded by SEEH1579_RS25420 or SEEH1579_RS27255. MetaNetX MNXR81679.
- Water + N-Formyl-L-aspartate <=> L-aspartate + Formate in the cytosol. N-Formyl-L-aspartate amidohydrolase, encoded by SEEH1579_RS33295.

Genes: 1124937.3.3027_1.peg, SEEH1579_RS28030, SEEH1579_RS38930, WP_001095241.1, SEEH1579_RS28045, SEEH1579_RS31050, WP_001005548.1, 1124937.3.3026_15.peg, WP_000009626.1, SEEH1579_RS39450, 1124937.3.3024_11_8.peg, 1124937.3.3025_9.peg, 1124937.3.3023_7.peg, WP_000153505.1, SEEH1579_RS44745, WP_001097680.1, WP_000183988.1, SEEH1579_RS25420, SEEH1579_RS27255, WP_001249473.1, SEEH1579_RS28025, SEEH1579_RS33295, 1124937.3.3020_5_4.peg, 1124937.3.3022_6.peg, WP_001115217.1, SEEH1579_RS28040

Subsystem: Histidine metabolism